# Base excision repair - Acinetobacter sp. TTH0-4
KEGG pathway att03410
Organism: Acinetobacter sp. TTH0-4 (Prokaryotes > Bacteria > other Gammaproteobacteria > Acinetobacter)
The steps and any description are KEGG's general ones. This genome's genes are matched to them by orthology.
Only part of this genome's gene assignments is listed here.
Class: Genetic Information Processing > Replication and repair

[Genes]
AMQ28_08575: DNA-(apurinic or apyrimidinic site) lyase [K01142; EC 3.1.11.2]
AMQ28_07820: DNA-3-methyladenine glycosidase [K01246; EC 3.2.2.20]
AMQ28_04935: DNA ligase [K01972; EC 6.5.1.2]
AMQ28_05235: DNA polymerase I [K02335; EC 2.7.7.7]
AMQ28_07805: adenine glycosylase [K03575; EC 3.2.2.31]
AMQ28_01670: uracil-DNA glycosylase [K03648; EC 3.2.2.27]
AMQ28_08690: recombinase RecJ [K07462; EC 3.1.-.-]
AMQ28_04750: 5-hydroxymethyluracil DNA glycosylase [K10563; EC 3.2.2.23, 4.2.99.18]
AMQ28_12415: endonuclease III [K10773; EC 3.2.2.-, 4.2.99.18]
